AGORA2 Paenibacillus sp GM2: Arginine and proline metabolism
Organism: Paenibacillus sp GM2
22 reactions and 23 genes.
Reactions are grouped by the subsystem they have in other AGORA2 strains.

1. acetylglutamate kinase (ACGK), EC 2.7.2.8
   N-acetyl-L-glutamate(2-) + ATP → N-acetyl-L-gamma-glutamyl phosphate(3-) + ADP  (cytoplasm)
   Genes: BN1360_RS05970

2. acetylornithine transaminase (ACOTA), EC 2.6.1.11
   N(2)-acetyl-L-ornithine + 2-Oxoglutarate ⇌ 2-acetamido-5-oxopentanoate + L-glutamate  (cytoplasm)
   Genes: BN1360_RS05975

3. glutamate 5-kinase (GLU5K), EC 2.7.2.11
   ATP + L-glutamate → ADP + L-Glutamate 5-phosphate  (cytoplasm)
   Genes: BN1360_RS20085

4. Glutamate-5-semialdehyde dehydrogenase, reversible (G5SDr), EC 1.2.1.41
   L-Glutamate 5-phosphate + H+ + NADPH ⇌ L-Glutamate 5-semialdehyde + NADP+ + phosphate  (cytoplasm)
   Genes: BN1360_RS20090

5. Adenosylmethionine Decarboxylase (ADMDC), EC 4.1.1.50
   S-Adenosyl-L-methionine + H+ → S-Adenosylmethioninamine + CO2  (cytoplasm)
   Genes: BN1360_RS01455

6. amidase (AMID), EC 3.5.1.4
   4-Guanidinobutanamide + H2O → 4-Guanidinobutanoate + Ammonium  (cytoplasm)
   Genes: BN1360_RS20075

7. amidase (AMID2), EC 3.5.1.4
   H2O + 2-Phenylacetamide → Ammonium + phenylacetate  (cytoplasm)
   Genes: BN1360_RS20075

8. amidase (AMID4), EC 3.5.1.4
   Acetamide + H2O → Acetate + Ammonium  (cytoplasm)
   Genes: BN1360_RS20075

9. amidase (AMID5), EC 3.5.1.4
   Acrylamide + H2O → acrylate + Ammonium  (cytoplasm)
   Genes: BN1360_RS20075

10. arginine decarboxylase (ARGDC), EC 4.1.1.19
   L-arginine + H+ → agmatinium(2+) + CO2  (cytoplasm)
   Genes: BN1360_RS21615

11. agmatinase (AGMT), EC 3.5.3.11
   agmatinium(2+) + H2O → Putrescine + Urea  (cytoplasm)
   Genes: BN1360_RS01120

12. carboxyspermidine:NADP+ oxidoreductase (CSPMDDH), EC 1.5.1.43
   L-Aspartate 4-semialdehyde + NADPH + Putrescine ⇌ Carboxyspermidine + H2O + NADP+  (cytoplasm)
   Genes: BN1360_RS07355

13. carboxyspermidine decarboxylase (CSPMDDC), EC 4.1.1, 4.1.1.96
   Carboxyspermidine + 2 H+ → CO2 + Spermidine  (cytoplasm)
   Genes: BN1360_RS07350

14. Carbamate kinase (CBMKr), EC 2.7.2.2
   ATP + CO2 + Ammonium ⇌ ADP + Carbamoyl phosphate + 2 H+  (cytoplasm)
   Genes: BN1360_RS08025 or BN1360_RS01200

15. Creatinine iminohydrolase (CRTNIH)
   creatinine + H2O + H+ ⇌ N-Methylhydantoin + Ammonium  (cytoplasm)
   Genes: BN1360_RS24865 or BN1360_RS24860 or BN1360_RS01210 or BN1360_RS12185

16. 2-dehydro-3-deoxy-phosphogluconate aldolase (DDPGA), EC 4.1.2.14
   4-hydroxy-2-oxoglutarate(2-) ⇌ glyoxylate + Pyruvate  (cytoplasm)
   Genes: BN1360_RS22665 and BN1360_RS22665

17. 5-Methylthio-5-Deoxy-D-Ribulose 1-Phosphate Dehydratase (MDRPD), EC 4.2.1.109
   5-Methylthio-5-deoxy-D-ribulose 1-phosphate → 2,3-diketo-5-methylthio-1-phosphopentane + H2O  (cytoplasm)
   Genes: BN1360_RS20100

18. methylthioadenosine nucleosidase (MTAN), EC 3.2.2.16
   5-Methylthioadenosine + H2O → 5-Methylthio-D-ribose + Adenine  (cytoplasm)
   Genes: (BN1360_RS25160 or BN1360_RS21550) and (BN1360_RS25160 or BN1360_RS21550)

19. Nitric Oxide Synthase (Intermediate Forming) (NOS1), EC 1.14.13.39
   L-arginine + H+ + NADPH + O2 → H2O + NADP+ + N-(omega)-Hydroxyarginine  (cytoplasm)
   Genes: BN1360_RS12065

20. N-(omega)-Hydroxyarginine,NADPH:oxygen oxidoreductase (nitric-oxide-forming) (NWHARGOX), EC 1.14.13.165
   NADPH + 2 N-(omega)-Hydroxyarginine + 2 O2 → 2 L-citrulline + 2 H2O + H+ + NADP+ + 2 Nitric oxide  (cytoplasm)
   Genes: BN1360_RS12065

21. L-ProlineNADP+ 5-oxidoreductase (P5CRyr), EC 1.5.1.2
   NADP+ + L-proline ⇌ 1-Pyrroline-5-carboxylate + 2 H+ + NADPH  (cytoplasm)
   Genes: BN1360_RS20095 or BN1360_RS22575

22. L-ProlineNAD+ 5-Oxidoreductase (PRO1x), EC 1.5.1.2, 1.5.99.8
   NAD+ + L-proline → 1-Pyrroline-5-carboxylate + 2 H+ + NADH  (cytoplasm)
   Genes: BN1360_RS20095